One subsystem of filtered-Reactions.tbl (DriesClose/Validation-PaRMMoSaHN), a genome-scale metabolic model of an organism or community that the file does not name: 26 reactions and 2 genes.

- H2O + NADP + 2,5-Dioxopentanoate <-> 2 H+ + 2-Oxoglutarate + NADPH in the cytosol. 2,5-dioxopentanoate:NADP+ 5-oxidoreductase (EC 1.2.1.3, 1.1.1.70), encoded by OCPOBL_10960. KEGG R00264; MetaNetX MNXR106443.
- H2O + NAD + Acetaldehyde -> 2 H+ + NADH + Acetate in the cytosol. Acetaldehyde:NAD+ oxidoreductase (EC 1.2.1.3, 1.1.1.70), encoded by OCPOBL_10960. KEGG R00710; MetaNetX MNXR95749.
- 2 H+ + NADH + beta-Alanine <-> H2O + NAD + 3-Aminopropanal in the cytosol. 3-aminopropanal:NAD+ oxidoreductase (EC 1.2.1.3, 1.1.1.70), encoded by OCPOBL_10960. KEGG R00904; MetaNetX MNXR95748.
- H2O + NAD + D-Glyceraldehyde -> 2 H+ + NADH + Glycerate in the cytosol. D-Glyceraldehyde:NAD+ oxidoreductase (EC 1.2.1.3, 1.1.1.70), encoded by OCPOBL_10960. KEGG R01752; MetaNetX MNXR100310.
- H2O + NADP + 4-Aminobutanal -> 2 H+ + NADPH + GABA in the cytosol. 4-Aminobutyraldehyde:NAD+ oxidoreductase (EC 1.2.1.3, 1.1.1.70), encoded by OCPOBL_10960. KEGG R01986; MetaNetX MNXR94991.
- H+ + NADPH + 2-trans-Hexadecenal -> NADP + Hexadecanal in the cytosol. hexadecanal:NADP+ delta2-oxidoreductase (EC 1.3.1.27), encoded by OCPOBL_18730. KEGG R02463; MetaNetX MNXR107525.
- H2O + NAD + 4-Aminobutanal -> 2 H+ + NADH + GABA in the cytosol. 4-aminobutanal:NAD+ 1-oxidoreductase (EC 1.2.1.3, 1.1.1.70), encoded by OCPOBL_10960. KEGG R02549; MetaNetX MNXR95191.
- H2O + NAD + Indoleacetaldehyde <-> 2 H+ + NADH + Indoleacetate in the cytosol. Indole-3-acetaldehyde:NAD+ oxidoreductase (EC 1.2.1.3, 1.1.1.70), encoded by OCPOBL_10960. KEGG R02678; MetaNetX MNXR95744.
- H2O + NAD + 2-Propyn-1-al <-> 2 H+ + NADH + Propynoate in the cytosol. 2-Propyn-1-al:NAD+ oxidoreductase (EC 1.2.1.3, 1.1.1.70), encoded by OCPOBL_10960. KEGG R02940; MetaNetX MNXR107839.
- 2 H2O + NAD + Glucurone -> 3 H+ + NADH + D-Glucarate in the cytosol. D-Glucuronolactone:NAD+ oxidoreductase (EC 1.2.1.3, 1.1.1.70), encoded by OCPOBL_10960. KEGG R02957; MetaNetX MNXR95753.
- H2O + NAD + 4-Trimethylammoniobutanal <-> 2 H+ + NADH + gamma-butyrobetaine in the cytosol. 4-Trimethylammoniobutanal:NAD+ 1-oxidoreductase (EC 1.2.1.3, 1.1.1.70), encoded by OCPOBL_10960. KEGG R03283; MetaNetX MNXR108074.
- H2O + NAD + Protocatechuatealdehyde <-> 2 H+ + NADH + Homoprotocatechuate in the cytosol. 3,4-Dihydroxyphenylacetaldehyde:NAD+ oxidoreductase (EC 1.2.1.3, 1.1.1.70), encoded by OCPOBL_10960. KEGG R03300; MetaNetX MNXR94831.
- H2O + NAD + 3-Oxo-2-methylpropanoate <-> 2 H+ + NADH + Methylmalonate in the cytosol. (S)-Methylmalonate semialdehyde:NAD+ oxidoreductase (EC 1.2.1.3, 1.1.1.70), encoded by OCPOBL_10960.
- H2O + NAD + Imidazole acetaldehyde <-> 2 H+ + NADH + 4-Imidazoleacetate in the cytosol. Imidazole acetaldehyde:NAD+ oxidoreductase (EC 1.2.1.3, 1.1.1.70), encoded by OCPOBL_10960. KEGG R04065; MetaNetX MNXR95745.
- H2O + NAD + 3alpha,7alpha-Dihydroxy-5beta-cholestan-26-al <-> 2 H+ + NADH + 3alpha,7alpha-Dihydroxy-5beta-cholestanate in the cytosol. 3alpha,7alpha-Dihydroxy-5beta-cholestan-26-al:NAD+ oxidoreductase (EC 1.2.1.3, 1.1.1.70), encoded by OCPOBL_10960. KEGG R04506; MetaNetX MNXR108934.
- H2O + NAD + 3,4-Dihydroxymandelaldehyde <-> 2 H+ + NADH + Dihydroxymandelic acid in the cytosol. 3,4-Dihydroxymandelaldehyde:NAD+ oxidoreductase (EC 1.2.1.3, 1.1.1.70), encoded by OCPOBL_10960. KEGG R04882; MetaNetX MNXR109188.
- H2O + NAD + 3-Methoxy-4-hydroxyphenylglycolaldehyde <-> 2 H+ + NADH + Vanillylmandelic acid in the cytosol. 3-Methoxy-4-hydroxyphenylglycolaldehyde:NAD+ oxidoreductase (EC 1.2.1.3, 1.1.1.70), encoded by OCPOBL_10960. KEGG R04891; MetaNetX MNXR109196.
- H2O + NAD + 5-Hydroxyindoleacetaldehyde <-> 2 H+ + NADH + 5-Hydroxyindoleacetate in the cytosol. 5-Hydroxyindoleacetaldehyde:NAD+ oxidoreductase (EC 1.2.1.3, 1.1.1.70), encoded by OCPOBL_10960. KEGG R04903; MetaNetX MNXR109205.
- H2O + NAD + N4-Acetylaminobutanal <-> 2 H+ + NADH + 4-Acetamidobutanoate in the cytosol. N4-Acetylaminobutanal:NAD+ oxidoreductase (EC 1.2.1.3, 1.1.1.70), encoded by OCPOBL_10960. KEGG R05050; MetaNetX MNXR101805.
- H2O + NAD + 2-Chloroethanal <-> 2 H+ + NADH + Chloroacetic acid in the cytosol. Chloroacetaldehyde:NAD+ oxidoreductase (EC 1.2.1.3, 1.1.1.70), encoded by OCPOBL_10960. KEGG R05286; MetaNetX MNXR109457.
- H2O + NAD + Perillaldehyde <-> 2 H+ + NADH + Perillic acid in the cytosol. Aldehyde:NAD+ oxidoreductase (EC 1.2.1.3, 1.1.1.70), encoded by OCPOBL_10960. KEGG R06366; MetaNetX MNXR110183.
- H2O + NAD + octanal <-> 2 H+ + NADH + octanoate in the cytosol. 1-octanal dehydrogenase (NAD+) (EC 1.2.1.3, 1.1.1.70), encoded by OCPOBL_10960. MetaNetX MNXR95760.
- H2O + NAD + 1-Octanal <-> 2 H+ + NADH + octanoate in the cytosol. fatty aldehyde dehydrogenase (EC 1.2.1.3, 1.1.1.70), encoded by OCPOBL_10960.
- H2O + NADP + Acetaldehyde -> 2 H+ + NADPH + Acetate in the cytosol. aldehyde dehydrogenase, putative / antiquitin, putative (EC 1.2.1.3, 1.1.1.70), encoded by OCPOBL_10960.
- H2O + NAD + 3-Butyn-1-al <-> 2 H+ + NADH + 3-Butynoate in the cytosol. 3-Butyn-1-al:NAD+ oxidoreductase (EC 1.2.1.3, 1.1.1.70), encoded by OCPOBL_10960.
- H2O + NAD + 2-Oxopropanal -> Pyruvate + 2 H+ + NADH in the cytosol. ALDEHYDE DEHYDROGENASE (EC 1.2.1.3, 1.1.1.70), encoded by OCPOBL_10960.

Genes: OCPOBL_10960, OCPOBL_18730

Subsystem: sphingosine and sphingosine-1-phosphate metabolism